One subsystem of AGORA2 Gemella haemolysans ATCC 10379, a genome-scale metabolic model of Gemella haemolysans ATCC 10379, version 2.01: 13 reactions and 14 genes.
Reactions are grouped by the subsystem they have in other AGORA2 strains.

1. N-Acetylneuraminate lyase, EC 4.1.3.3
   N-acetylneuraminate => N-acetyl-D-mannosamine + Pyruvate  (cytoplasm)
   Genes: g.2189.peg.1144 or g.2189.peg.1144

2. N-Acetyl-D-Mannosamine Kinase, EC 2.7.1.60
   N-acetyl-D-mannosamine + ATP => N-acetyl-D-mannosamine 6-phosphate(2-) + ADP + H+  (cytoplasm)
   Genes: g.2189.peg.1021

3. N-acetylmannosamine 6-phosphate epimerase, EC 5.1.3.9
   N-acetyl-D-mannosamine 6-phosphate(2-) <=> N-acetyl-D-glucosamine 6-phosphate(2-)  (cytoplasm)
   Genes: g.2189.peg.634 or g.2189.peg.1594

4. N-Acetylglucosamine-6-Phosphate Deacetylase, EC 3.5.1.25
   N-acetyl-D-glucosamine 6-phosphate(2-) + H2O => Acetate + D-Glucosamine 6-phosphate  (cytoplasm)
   Genes: g.2189.peg.1189

5. Glucosamine-6-Phosphate Deaminase, EC 3.5.99.6
   D-Glucosamine 6-phosphate + H2O => D-Fructose 6-phosphate + Ammonium  (cytoplasm)
   Genes: g.2189.peg.1601 or g.2189.peg.1055

6. Glutamine-Fructose-6-Phosphate Transaminase, EC 2.6.1.16
   D-Fructose 6-phosphate + L-glutamine => D-Glucosamine 6-phosphate + L-glutamate  (cytoplasm)
   Genes: 546270.5.peg.653

7. UDP-N-acetyl-D-glucosamine 2-epimerase (Hydrolysis), EC 3.2.1.183, 5.1.3.14, 5.1.3.7
   H2O + UDP-N-acetyl-alpha-D-glucosamine(2-) <=> N-acetyl-D-mannosamine + H+ + UDP  (cytoplasm)
   Genes: g.2189.peg.1321

8. UDP-N-Acetylglucosamine Diphosphorylase, EC 2.7.7.23
   N-Acetyl-D-glucosamine 1-phosphate + H+ + UTP => Diphosphate + UDP-N-acetyl-alpha-D-glucosamine(2-)  (cytoplasm)
   Genes: 546270.5.peg.1137

9. UDP-N-acetylglucosamine 2-epimerase, EC 5.1.3.14
   UDP-N-acetyl-alpha-D-glucosamine(2-) <=> UDP-N-acetyl-D-mannosamine  (cytoplasm)
   Genes: g.2189.peg.1321

10. beta-1,4-N-acetylmannosaminyltransferase, EC 2.4.1.187
   UDP-N-acetyl-D-mannosamine + Undecaprenyl diphospho N-acetyl-glucosamine <=> N-Acetyl-beta-D-mannosaminyl-1,4-N-acetyl-D- glucosaminyldiphosphoundecaprenol + H+ + UDP  (cytoplasm)
   Genes: g.2189.peg.1146

11. UDP-N-Acetylglucosamine 4-Epimerase, EC 5.1.3.7
   UDP-N-acetyl-alpha-D-glucosamine(2-) <=> UDP-N-acetyl-D-galactosamine(2-)  (cytoplasm)
   Genes: g.2189.peg.1124

12. UDP-N-acetylglucosamine 1-carboxyvinyltransferase (EC 2.5.1.7)
   Phosphoenolpyruvate + UDP-N-acetyl-alpha-D-glucosamine(2-) <=> phosphate + UDP-N-acetyl-3-O-(1-carboxyvinyl)-D-glucosamine  (cytoplasm)
   Genes: g.2189.peg.1223

13. UDPgalactopyranose mutase, EC 5.4.99.9
   UDP-D-galactose(2-) => UDP-D-galacto-1,4-furanose  (cytoplasm)
   Genes: g.2189.peg.1580

Subsystem: Aminosugar metabolism